# Quorum sensing - Bacillus cereus NC7401
KEGG pathway bnc02024
Organism: Bacillus cereus NC7401 (Prokaryotes > Bacteria > Bacilli > Bacillus)
Projected from a reference pathway through KEGG orthologs, so not all of it need apply to this organism.
Class: Cellular Processes > Cellular community - prokaryotes

Interactions and regulation (reference wiring, genes placed by orthology):
  BCN_2848 [agrC] activates BCN_2849 [agrA] by phosphorylation.
  BCN_2849 [agrA] induces expression of BCN_2849 [agrA] and BCN_2848 [agrC].
  BCN_4706 [luxS] is linked to R-THMF (relation type not given).
  R-THMF is linked to BCN_2824 [lsrR] (relation type not given).
  BCN_2824 [lsrR] represses expression of BCN_2823 [lsrA], BCN_2820 [lsrB], BCN_2822 [lsrC], BCN_2821 [lsrD], BCN_2827 [lsrF], BCN_2825 [lsrK] and BCN_2824 [lsrR].
  BCN_5266 [spo0F] activates BCN_4085 [spo0A] by phosphorylation.
  BCN_4350 [spo0B] activates BCN_4085 [spo0A] by phosphorylation.
  BCN_5279 [papR] is linked to BCN_5280 [plcR] via PapR peptide.
  BCN_5280 [plcR] induces expression of BCN_5280 [plcR], BCN_5279 [papR], BCN_0652 [plc], BCN_1808 [nheA]/BCN_1809 [nheBC]/BCN_1810 [nheBC], BCN_4949 [nprB] and BCN_0572 [nprR]/BCN_0343 [nprR]/BCN_3439 [nprR].
  BCN_0573 [nprX] is linked to BCN_0572 [nprR]/BCN_0343 [nprR]/BCN_3439 [nprR] via NprX peptide.
  BCN_3589 [nisK] activates BCN_3590 [nisR] by phosphorylation.
  BCN_3590 [nisR] induces expression of BCN_3589 [nisK], BCN_3590 [nisR], BCN_3593 [nisF], BCN_3592 [nisE] and BCN_3591 [nisG].

Genes:
  BCN_4706: autoinducer-2 production protein LuxS [K07173; EC 4.4.1.21]
  BCN_3544: host factor-I protein [K03666]
  BCN_1611: host factor-I protein [K03666]
  BCN_P253: conserved hypothetical protein [K03666]
  BCN_1214: anthranilate synthase component I [K01657; EC 4.1.3.27]
  BCN_1215: para-aminobenzoate synthase glutamine amidotransferase, component II [K01658; EC 4.1.3.27]
  BCN_2820: sugar ABC transporter, sugar-binding protein, putative [K10555]
  BCN_2822: ribose ABC transporter, permease protein, putative [K10556]
  BCN_2821: ribose ABC transporter, permease protein, putative [K10557]
  BCN_2823: ribose ABC transporter, ATP-binding protein, putative [K10558]
  BCN_2825: sugar (pentulose and hexulose) kinases [K11216; EC 2.7.1.189]
  BCN_2824: transcriptional regulator, putative [K11531]
  BCN_2827: conserved hypothetical protein [K08321; EC 2.3.1.245]
  BCN_1843: branched-chain amino acid ABC transporter, branched chain amino acid-binding protein, putative [K01999]
  BCN_1846: branched-chain amino acid ABC transporter, permease protein [K01997]
  BCN_1847: branched-chain amino acid ABC transporter, permease protein [K01998]
  BCN_1844: branched-chain amino acid ABC transporter, ATP-binding protein [K01995]
  BCN_1845: branched-chain amino acid ABC transporter, ATP-binding protein [K01996]
  BCN_3276: AiiA-like protein [K13075; EC 3.1.1.81]
  BCN_1067: long-chain-fatty-acid--CoA ligase, putative [K01897; EC 6.2.1.3]
  BCN_4429: long-chain-fatty-acid--CoA ligase [K01897; EC 6.2.1.3]
  BCN_4025: riboflavin biosynthesis protein RibD [K11752; EC 3.5.4.26, 1.1.1.193]
  BCN_3273: membrane protein, putative [K09936]
  BCN_2848: histidine kinase domain protein [K07706; EC 2.7.13.3]
  BCN_2849: response regulator [K07707]
  BCN_3121: thiol-activated cytolysin [K11031]
  BCN_0549: DNA-binding response regulator [K14983]
  BCN_3394: oligopeptide ABC transporter, oligopeptide-binding protein, putative [K15580]
  BCN_3395: oligopeptide ABC transporter, oligopeptide-binding protein, putative [K15580]
  BCN_3396: oligopeptide ABC transporter, oligopeptide-binding protein [K15580]
  BCN_0187: oligopeptide ABC transporter, oligopeptide-binding protein [K15580]
  BCN_0190: oligopeptide ABC transporter, oligopeptide-binding protein, putative [K15580]
  BCN_1796: oligopeptide ABC transporter, oligopeptide-binding protein [K15580]
  BCN_1158: oligopeptide ABC transporter, oligopeptide-binding protein [K15580]
  BCN_1956: oligopeptide ABC transporter, oligopeptide-binding protein, putative [K15580]
  BCN_2708: oligopeptide ABC transporter, oligopeptide-binding protein, putative [K15580]
  BCN_1762: oligopeptide-binding protein [K15580]
  BCN_1159: oligopeptide ABC transporter, permease protein [K15581]
  BCN_1160: oligopeptide ABC transporter, permease protein [K15582]
  BCN_1161: oligopeptide ABC transporter, ATP-binding protein [K15583]
  BCN_1162: oligopeptide ABC transporter, ATP-binding protein [K10823]
  BCN_0191: oligopeptide ABC transporter, oligopeptide-binding protein, putative [K02035]
  BCN_0223: oligopeptide ABC transporter, oligopeptide-binding protein, putative [K02035]
  BCN_0224: oligopeptide ABC transporter, oligopeptide-binding protein, putative [K02035]
  BCN_0633: oligopeptide ABC transporter, oligopeptide-binding protein [K02035]
  BCN_1164: oligopeptide ABC transporter, oligopeptide-binding protein [K02035]
  BCN_0225: oligopeptide ABC transporter, permease protein [K02033]
  BCN_0635: oligopeptide ABC transporter, permease protein [K02033]
  BCN_0786: oligopeptide transport system permease protein oppB [K02033]
  BCN_2314: oligopeptide transport system permease protein oppB [K02033]
  BCN_0183: oligopeptide ABC transporter, permease protein [K02033]
  BCN_2198: membrane protein, putative [K02033]
  BCN_0184: oligopeptide ABC transporter, permease protein [K02034]
  BCN_0226: oligopeptide ABC transporter, permease protein [K02034]
  BCN_0634: oligopeptide ABC transporter, permease protein [K02034]
  BCN_0787: oligopeptide transport system permease protein oppC [K02034]
  BCN_2315: oligopeptide transport system permease protein oppC [K02034]
  BCN_2197: membrane protein, putative [K02034]
  BCN_0227: oligopeptide ABC transporter, ATP-binding protein [K02031]
  BCN_0637: oligopeptide ABC transporter, ATP-binding protein [K02031]
  BCN_0185: oligopeptide ABC transporter, ATP-binding protein [K02031]
  BCN_0228: oligopeptide ABC transporter, ATP-binding protein [K02032]
  BCN_0636: oligopeptide ABC transporter, ATP-binding protein [K02032]
  BCN_0186: oligopeptide ABC transporter, ATP-binding protein [K02032]
  BCN_1924: tagatose 1,6-diphosphate aldolase [K01635; EC 4.1.2.40]
  BCN_5413: stage III sporulation protein J [K03217]
  BCN_4927: stage III sporulation protein J [K03217]
  BCN_1110: competence transcription factor, putative [K02250]
  BCN_5175: competence transcription factor [K02250]
  BCN_4321: protein-export membrane protein SecDF [K12257]
  BCN_0095: preprotein translocase, SecE subunit [K03073]
  BCN_5029: preprotein translocase, SecG subunit [K03075]
  BCN_0130: preprotein translocase, SecY subunit [K03076]
  BCN_2600: preprotein translocase, SecY subunit [K03076]
  BCN_4326: preprotein translocase, YajC subunit [K03210]
  BCN_0879: preprotein translocase, SecA subunit [K03070; EC 7.4.2.8]
  BCN_5104: preprotein translocase, SecA subunit [K03070; EC 7.4.2.8]
  BCN_3676: signal recognition particle-docking protein FtsY [K03110]
  BCN_3674: signal recognition particle protein [K03106; EC 3.6.5.4]
  BCN_3083: response regulator, putative [K06361; EC 3.1.-.-]
  BCN_P251: putative response regulator [K06361; EC 3.1.-.-]
  BCN_3317: TPR domain protein [K06364; EC 3.1.-.-]
  BCN_5266: stage 0 sporulation protein F [K02490]
  BCN_4350: sporulation initiation phosphotransferase, putative [K06375; EC 2.7.-.-]
  BCN_4085: stage 0 sporulation protein A [K07699]
  BCN_5279: PapR [K20390]
  BCN_4949: neutral protease B [K08777; EC 3.4.24.-]
  BCN_5280: PlcR [K20391]
  BCN_0652: phospholipase C [K01114; EC 3.1.4.3]
  BCN_1808: enterotoxin [K11033]
  BCN_1809: enterotoxin [K11034]
  BCN_1810: non-expressed Enterotoxin C [K11034]
  BCN_0572: transcriptional regulator/TPR domain protein [K20480]
  BCN_0343: transcriptional regulator/TPR domain protein [K20480]
  BCN_3439: transcriptional activator NprR [K20480]
  BCN_0573: conserved hypothetical protein [K20481]
  BCN_3589: lantibiotic biosynthesis sensor histidine kinase, putative [K20487; EC 2.7.13.3]
  BCN_3590: lantibiotic biosynthesis DNA-binding response regulator, putative [K20488]
  BCN_3593: bacteriocin ABC transporter, ATP-binding protein, putative [K20490]
  BCN_3592: bacteriocin ABC transporter, permease protein subunit, putative [K20491]
  BCN_3591: bacteriocin ABC transporter, permease protein subunit, putative [K20492]
